One subsystem of Gut microbiome atlas model msp_0473c, a genome-scale metabolic model of [Clostridium] sp. 2789STDY5834874 & sp. 2789STDY5608885 (metagenomic species pangenome msp_0473c): 3 reactions.
The model file names no subsystems; reactions are grouped by the subsystem or pathway that their identifiers have in BiGG, VMH, KEGG or MetaCyc, so a group may be only a fragment of its pathway.

1. adenosine 3',5'-bisphosphate,sulfite:oxidized-thioredoxin oxidoreductase, EC 1.8.4.8
   3-phosphoadenylylsulfate + trdrd => Adenosine 3-5-bisphosphate + Sulfite + trdox  (cytosol)

2. Sulfite:oxygen oxidoreductase, EC 1.8.3.1
   H2O + O2 + Sulfite => H2O2 + Sulfate + H+  (cytosol)

3. hydrogen-sulfide:NADP+ oxidoreductase, EC 1.8.1.2, 1.8.2.2
   3 NADPH + 4 H+ + Sulfite => 3 H2O + 3 NADP + H2S  (cytosol)

Subsystem: Sulfur metabolism